Galactose metabolism in Gardnerella vaginalis
Subsystem of 2702.519 (emmamglass/bacterialvaginosis_interactions), a genome-scale metabolic model of Gardnerella vaginalis. It holds 5 reactions and 7 genes.
The model file names no subsystems; reactions are grouped by the subsystem or pathway that their identifiers have in BiGG, VMH, KEGG or MetaCyc, so a group may be only a fragment of its pathway.
The model names genes by KEGG entries, such as gwc:GWCH70_0704. These are probably homologs, not this organism's own genes.

- Sucrose + H2O <=> D-Fructose + ALPHA-D-GLUCOSE in the cytosol. Sucrose Alpha-Glucohydrolase (EC 3.2.1.10, 3.2.1.20, 3.2.1.26), encoded by gwc:GWCH70_0704 or gvh:HMPREF9231_0082.
- beta-Lactose + H2O <=> beta D-Galactose + ALPHA-D-GLUCOSE in the cytosol. Lactose galactohydrolase (EC 3.2.1.108), encoded by nao:Y958_30200.
- UDP-glucose <=> UDP-galactose in the cytosol. 4-epimerase (EC 5.1.3.2), encoded by gva:HMPREF0424_1119.
- UDP-galactose <=> UDP-D-galacto-1,4-furanose in the cytosol. UDP-D-galactopyranose furanomutase (EC 5.4.99.9), encoded by lacy:A4V08_23345 or gva:HMPREF0424_1179.
- D-Galactose 1-phosphate + UDP-glucose <=> UDP-galactose + Glucose-1-phosphate in the cytosol. UDPglucose:alpha-D-galactose-1-phosphate uridylyltransferase (EC 2.7.7.12), encoded by gvg:HMPREF0421_21097.